A KEGG organism pathway
Organism: Bacillus sp. KICET-3 (Prokaryotes > Bacteria > Bacilli > Bacillus)
Genes are placed on KEGG's reference pathway by orthology. The organism may not use every step.
Only part of this genome's gene assignments is listed here.

[Reactions]
Acetyl-CoA <=> Acetyl phosphate. Acetyl-CoA + Orthophosphate <=> CoA + Acetyl phosphate (R00230, EC 2.3.1.8). Catalysed by phosphate acetyltransferase: pta (R5H20_21675).

Name of this pathway: Taurine and hypotaurine metabolism - Bacillus sp. KICET-3
KEGG pathway bakc00430
Class: Metabolism > Metabolism of other amino acids

[Modules complete in this genome]
Phosphate acetyltransferase-acetate kinase pathway, acetyl-CoA => acetate (M00579)
